# Metabolic pathways - Candidatus Jettenia sp. (part 4 of 6)
KEGG pathway jet01100
Organism: Candidatus Jettenia sp. (Prokaryotes > Bacteria > Planctomycetota > Jettenia)
Genes are placed on KEGG's reference pathway by orthology. The organism may not use every step.
Only part of this genome's gene assignments is listed here.

Pyrimidine deoxyribonucleotide biosynthesis, UDP => dTTP (module M00938, partly present)
4. dUMP <=> dTMP. 5,10-Methylenetetrahydrofolate + dUMP + NADPH + H+ <=> Tetrahydrofolate + dTMP + NADP+ (R06613, EC 2.1.1.148). Catalysed by thymidylate synthase (FAD): thyX (L3J17_07840).
5. dTMP <=> dTDP. ATP + dTMP <=> ADP + dTDP (R02094, EC 2.7.4.9). Catalysed by dTMP kinase: L3J17_14345.
6. dTDP <=> dTTP. ATP + dTDP <=> ADP + dTTP (R02093, EC 2.7.4.6). Catalysed by nucleoside-diphosphate kinase: ndk.

Adenine ribonucleotide degradation, AMP => Urate (module M00958, partly present)
1. AMP <=> IMP. Reaction R00181.
2. IMP <=> Inosine. IMP + H2O <=> Inosine + Orthophosphate (R01126, EC 3.1.3.5). Catalysed by 5'/3'-nucleotidase: surE (L3J17_06540).
3. From the substrate of step 1: AMP <=> Adenosine. AMP + H2O <=> Adenosine + Orthophosphate (R00183, EC 3.1.3.5). Catalysed by 5'/3'-nucleotidase: surE.
4. Adenosine <=> Inosine. Adenosine + H2O <=> Inosine + Ammonia (R01560, EC 3.5.4.4). Catalysed by purine-nucleoside/S-methyl-5'-thioadenosine phosphorylase / adenosine deaminase: pgeF (L3J17_08275).
5. Inosine <=> Hypoxanthine. Inosine + Orthophosphate <=> Hypoxanthine + alpha-D-Ribose 1-phosphate (R01863, EC 2.4.2.1). Catalysed by purine-nucleoside/S-methyl-5'-thioadenosine phosphorylase / adenosine deaminase: pgeF.
6. Hypoxanthine <=> Xanthine. Reaction R01768 or R01769.
7. Xanthine <=> Urate. Reaction R02103 or R02107.

Tyrosine biosynthesis, chorismate => HPP => tyrosine (module M00025, partly present)
1. Chorismate <=> Prephenate (R01715, EC 5.4.99.5). Catalysed by chorismate mutase / prephenate dehydratase: pheA (L3J17_01275).
2. Prephenate <=> 3-(4-Hydroxyphenyl)pyruvate. Prephenate + NAD+ <=> 3-(4-Hydroxyphenyl)pyruvate + CO2 + NADH + H+ (R01728, EC 1.3.1.12). Catalysed by prephenate dehydrogenase: L3J17_04510.
3. 3-(4-Hydroxyphenyl)pyruvate <=> L-Tyrosine. L-Tyrosine + 2-Oxoglutarate <=> 3-(4-Hydroxyphenyl)pyruvate + L-Glutamate (R00734, EC 2.6.1.1, 2.6.1.9). Catalysed by aspartate aminotransferase: L3J17_12755, L3J17_15650; histidinol-phosphate aminotransferase: hisC; aspartate aminotransferase: L3J17_14105.

C10-C20 isoprenoid biosynthesis, bacteria (module M00364, partly present)
1. Dimethylallyl diphosphate + Isopentenyl diphosphate <=> Geranyl diphosphate. Dimethylallyl diphosphate + Isopentenyl diphosphate <=> Diphosphate + Geranyl diphosphate (R01658, EC 2.5.1.1). Catalysed by geranylgeranyl diphosphate synthase, type I: L3J17_02015.
2. Geranyl diphosphate + Isopentenyl diphosphate <=> trans,trans-Farnesyl diphosphate. Geranyl diphosphate + Isopentenyl diphosphate <=> Diphosphate + trans,trans-Farnesyl diphosphate (R02003, EC 2.5.1.10). Catalysed by geranylgeranyl diphosphate synthase, type I: L3J17_02015.
3. trans,trans-Farnesyl diphosphate + Isopentenyl diphosphate <=> Geranylgeranyl diphosphate. trans,trans-Farnesyl diphosphate + Isopentenyl diphosphate <=> Diphosphate + Geranylgeranyl diphosphate (R02061, EC 2.5.1.29). Catalysed by geranylgeranyl diphosphate synthase, type I: L3J17_02015.

Pantothenate biosynthesis, valine/L-aspartate => pantothenate (module M00119, partly present)
1. L-Valine <=> 3-Methyl-2-oxobutanoic acid. Reaction R01214 (ilvE, pabC), as in step 5 of module M00019.
2. 3-Methyl-2-oxobutanoic acid <=> 2-Dehydropantoate. Reaction R01226.
3. 2-Dehydropantoate <=> (R)-Pantoate. Reaction R02472.
4. New starting compound: L-Aspartate <=> beta-Alanine. L-Aspartate <=> beta-Alanine + CO2 (R00489, EC 4.1.1.11). Catalysed by aspartate 1-decarboxylase: L3J17_10180.
5. (R)-Pantoate + beta-Alanine <=> Pantothenate. ATP + (R)-Pantoate + beta-Alanine <=> AMP + Diphosphate + Pantothenate (R02473, EC 6.3.2.1). Catalysed by pantoate--beta-alanine ligase: panC (L3J17_09175).

Coenzyme A biosynthesis, pantothenate => CoA (module M00120, partly present)
1. Pantothenate <=> D-4'-Phosphopantothenate. ATP + Pantothenate <=> ADP + D-4'-Phosphopantothenate (R03018, EC 2.7.1.33). Catalysed by type III pantothenate kinase: L3J17_11865.
2. D-4'-Phosphopantothenate <=> (R)-4'-Phosphopantothenoyl-L-cysteine. CTP + D-4'-Phosphopantothenate + L-Cysteine <=> CMP + Diphosphate + (R)-4'-Phosphopantothenoyl-L-cysteine (R04231, EC 6.3.2.5). Catalysed by phosphopantothenate---cysteine ligase (CTP): L3J17_05780.
3. (R)-4'-Phosphopantothenoyl-L-cysteine <=> Pantetheine 4'-phosphate. Reaction R03269.
4. Pantetheine 4'-phosphate <=> Dephospho-CoA. ATP + Pantetheine 4'-phosphate <=> Diphosphate + Dephospho-CoA (R03035, EC 2.7.7.3). Catalysed by pantetheine-phosphate adenylyltransferase: coaD (L3J17_04255).
5. Dephospho-CoA <=> CoA. ATP + Dephospho-CoA <=> ADP + CoA (R00130, EC 2.7.1.24). Catalysed by dephospho-CoA kinase: coaE (L3J17_13090).

Biotin biosynthesis, pimeloyl-ACP/CoA => biotin (module M00123, partly present)
1. Pimeloyl-[acyl-carrier protein] <=> 8-Amino-7-oxononanoate. Reaction R10124.
2. New starting compound: Pimeloyl-CoA <=> 8-Amino-7-oxononanoate. Reaction R03210.
3. 8-Amino-7-oxononanoate <=> 7,8-Diaminononanoate. S-Adenosyl-L-methionine + 8-Amino-7-oxononanoate <=> S-Adenosyl-4-methylthio-2-oxobutanoate + 7,8-Diaminononanoate (R03231, EC 2.6.1.62). Catalysed by adenosylmethionine---8-amino-7-oxononanoate aminotransferase: bioA (L3J17_13925).
4. 7,8-Diaminononanoate <=> Dethiobiotin. ATP + 7,8-Diaminononanoate + CO2 <=> ADP + Orthophosphate + Dethiobiotin (R03182, EC 6.3.3.3). Catalysed by dethiobiotin synthetase: bioD (L3J17_13930).
5. Dethiobiotin <=> Biotin. Dethiobiotin + Sulfur donor + 2 S-Adenosyl-L-methionine + 2 e- + 2 H+ <=> Biotin + 2 L-Methionine + 2 5'-Deoxyadenosine (R01078, EC 2.8.1.6). Catalysed by biotin synthase: bioB (L3J17_06185).

Isoleucine biosynthesis, pyruvate => 2-oxobutanoate (module M00535, partly present)
1. Pyruvate <=> (R)-2-Methylmalate. Reaction R07399.
2. (R)-2-Methylmalate <=> 2-Methylmaleate. (R)-2-Methylmalate <=> 2-Methylmaleate + H2O (R03896, EC 4.2.1.35). Catalysed by 3-isopropylmalate/(R)-2-methylmalate dehydratase large subunit: leuC; 3-isopropylmalate/(R)-2-methylmalate dehydratase small subunit: leuD.
3. 2-Methylmaleate <=> D-erythro-3-Methylmalate. 2-Methylmaleate + H2O <=> D-erythro-3-Methylmalate (R03898, EC 4.2.1.35). Catalysed by 3-isopropylmalate/(R)-2-methylmalate dehydratase large subunit: leuC; 3-isopropylmalate/(R)-2-methylmalate dehydratase small subunit: leuD.
4. D-erythro-3-Methylmalate <=> 2-Oxobutanoate. 2-Oxobutanoate + CO2 + NADH + H+ <=> D-erythro-3-Methylmalate + NAD+ (R00994, EC 1.1.1.85). Catalysed by 3-isopropylmalate dehydrogenase: leuB.

Dissimilatory nitrate reduction, nitrate => ammonia (module M00530, partly present)
1. Nitrate <=> Nitrite. Nitrite + Acceptor + H2O <=> Nitrate + Reduced acceptor (R00798, EC 1.7.99.-). Catalysed by nitrate reductase / nitrite oxidoreductase, alpha subunit: L3J17_03180, L3J17_09270; nitrate reductase / nitrite oxidoreductase, beta subunit: L3J17_09285. Alternatively: Nitrate + Hydroquinone <=> Nitrite + Quinone + H2O (R09497, EC 1.7.5.1). Catalysed by nitrate reductase / nitrite oxidoreductase, alpha subunit: L3J17_03180, L3J17_09270; nitrate reductase / nitrite oxidoreductase, beta subunit: L3J17_09285.
2. Nitrite <=> Ammonia. Ammonia + 2 H2O + 6 Ferricytochrome c <=> Nitrite + 6 Ferrocytochrome c + 6 H+ (R05712, EC 1.7.2.2). Catalysed by nitrite reductase (cytochrome c-552): L3J17_08345; cytochrome c nitrite reductase small subunit: nrfH (L3J17_08340).

Thiamine salvage pathway, HMP/HET => TMP (module M00899, partly present)
1. 5-(2-Hydroxyethyl)-4-methylthiazole <=> 4-Methyl-5-(2-phosphooxyethyl)thiazole. Reaction R04448.
2. New starting compound: 4-Amino-5-hydroxymethyl-2-methylpyrimidine <=> 4-Amino-2-methyl-5-(phosphooxymethyl)pyrimidine. ATP + 4-Amino-5-hydroxymethyl-2-methylpyrimidine <=> ADP + 4-Amino-2-methyl-5-(phosphooxymethyl)pyrimidine (R03471, EC 2.7.1.49). Catalysed by hydroxymethylpyrimidine/phosphomethylpyrimidine kinase: thiD.
3. 4-Amino-2-methyl-5-(phosphooxymethyl)pyrimidine <=> 4-Amino-5-hydroxymethyl-2-methylpyrimidine diphosphate. Reaction R04509 (thiD), as in step 7 of module M00127.
4. 4-Amino-5-hydroxymethyl-2-methylpyrimidine diphosphate + 4-Methyl-5-(2-phosphooxyethyl)thiazole <=> Thiamin monophosphate. 4-Amino-5-hydroxymethyl-2-methylpyrimidine diphosphate + 4-Methyl-5-(2-phosphooxyethyl)thiazole <=> Diphosphate + Thiamin monophosphate (R03223, EC 2.5.1.3). Catalysed by thiamine-phosphate pyrophosphorylase: thiE.

UDP-GalNAc biosynthesis, Fru-6P => UDP-GalNAc (module M01002, partly present)
1. D-Fructose 6-phosphate <=> D-Glucosamine 6-phosphate. Reaction R00768 (glmS), as in step 1 of module M00909.
2. D-Glucosamine 6-phosphate <=> D-Galactosamine 6-phosphate. Reaction R12220.
3. D-Galactosamine 6-phosphate <=> alpha-D-Galactosamine 1-phosphate. Reaction R12221.
4. alpha-D-Galactosamine 1-phosphate <=> N-Acetyl-alpha-D-galactosamine 1-phosphate. Acetyl-CoA + alpha-D-Galactosamine 1-phosphate <=> CoA + N-Acetyl-alpha-D-galactosamine 1-phosphate (R12242, EC 2.3.1.276). Catalysed by UDP-N-acetylglucosamine diphosphorylase / glucose-1-phosphate thymidylyltransferase / UDP-N-acetylgalactosamine diphosphorylase / glucosamine-1-phosphate N-acetyltransferase / galactosamine-1-phosphate N-acetyltransferase: L3J17_08470.
5. N-Acetyl-alpha-D-galactosamine 1-phosphate <=> UDP-N-acetyl-D-galactosamine. UTP + N-Acetyl-alpha-D-galactosamine 1-phosphate <=> Diphosphate + UDP-N-acetyl-D-galactosamine (R10183, EC 2.7.7.83). Catalysed by UDP-N-acetylglucosamine diphosphorylase / glucose-1-phosphate thymidylyltransferase / UDP-N-acetylgalactosamine diphosphorylase / glucosamine-1-phosphate N-acetyltransferase / galactosamine-1-phosphate N-acetyltransferase: L3J17_08470.

Methionine degradation (module M00035, partly present)
1. L-Methionine <=> S-Adenosyl-L-methionine. Orthophosphate + Diphosphate + S-Adenosyl-L-methionine <=> ATP + L-Methionine + H2O (R00177, EC 2.5.1.6). Catalysed by S-adenosylmethionine synthetase: metK (L3J17_07815), L3J17_13495.
2. S-Adenosyl-L-methionine <=> S-Adenosyl-L-homocysteine. Reaction R04858.
3. S-Adenosyl-L-homocysteine <=> L-Homocysteine. S-Adenosyl-L-homocysteine + H2O <=> Adenosine + L-Homocysteine (R00192, EC 3.13.2.1). Catalysed by adenosylhomocysteinase: ahcY (L3J17_07820).
4. L-Serine + L-Homocysteine <=> L-Cystathionine. Reaction R01290.

Galactose degradation, Leloir pathway, galactose => alpha-D-glucose-1P (module M00632, partly present)
1. D-Galactose <=> alpha-D-Galactose. Reaction R10619.
2. alpha-D-Galactose <=> alpha-D-Galactose 1-phosphate. Reaction R01092.
3. alpha-D-Galactose 1-phosphate + UDP-glucose <=> UDP-alpha-D-galactose + D-Glucose 1-phosphate. UDP-glucose + alpha-D-Galactose 1-phosphate <=> D-Glucose 1-phosphate + UDP-alpha-D-galactose (R00955, EC 2.7.7.12). Catalysed by UDPglucose--hexose-1-phosphate uridylyltransferase: galT (L3J17_02455), galT (L3J17_15560).
4. UDP-alpha-D-galactose <=> UDP-glucose. UDP-glucose <=> UDP-alpha-D-galactose (R00291, EC 5.1.3.2). Catalysed by UDP-glucose 4-epimerase: L3J17_01775.

Dissimilatory sulfate reduction, sulfate => H2S (module M00596, partly present)
1. Sulfate <=> Adenylyl sulfate. ATP + Sulfate <=> Diphosphate + Adenylyl sulfate (R00529, EC 2.7.7.4). Catalysed by sulfate adenylyltransferase: sat (L3J17_12735).
2. Adenylyl sulfate <=> Sulfite. AMP + Sulfite + FAD <=> Adenylyl sulfate + FADH2 (R08553, EC 1.8.99.2). Catalysed by adenylylsulfate reductase, subunit A: L3J17_12745; adenylylsulfate reductase, subunit B: L3J17_12740.
3. Sulfite <=> Protein-trisulfide. Reaction R00861.
4. Protein-trisulfide <=> Hydrogen sulfide. Reaction R13227.

Guanine ribonucleotide degradation, GMP => Urate (module M00959, partly present)
1. GMP <=> Guanosine. GMP + H2O <=> Guanosine + Orthophosphate (R01227, EC 3.1.3.5). Catalysed by 5'/3'-nucleotidase: surE.
2. Guanosine <=> Guanine. Guanosine + Orthophosphate <=> Guanine + alpha-D-Ribose 1-phosphate (R02147, EC 2.4.2.1). Catalysed by purine-nucleoside/S-methyl-5'-thioadenosine phosphorylase / adenosine deaminase: pgeF.
3. Guanine <=> Xanthine. Reaction R01676.
4. Xanthine <=> Urate. Reaction R02103 or R02107.

GDP-DDmanHep biosynthesis, sedoheptulose-7P => GDP-DDmanHep (module M01028, partly present)
1. Sedoheptulose 7-phosphate <=> D-glycero-alpha-D-manno-Heptose 7-phosphate (R09769, EC 5.3.1.28). Catalysed by D-sedoheptulose 7-phosphate isomerase: L3J17_05245.
2. D-glycero-alpha-D-manno-Heptose 7-phosphate <=> D-glycero-alpha-D-manno-Heptose 1,7-bisphosphate. Reaction R09770.
3. D-glycero-alpha-D-manno-Heptose 1,7-bisphosphate <=> D-glycero-alpha-D-manno-Heptose 1-phosphate. D-glycero-alpha-D-manno-Heptose 1,7-bisphosphate + H2O <=> D-glycero-alpha-D-manno-Heptose 1-phosphate + Orthophosphate (R09771, EC 3.1.3.83). Catalysed by D-glycero-D-manno-heptose 1,7-bisphosphate phosphatase: L3J17_02780, L3J17_05240.
4. D-glycero-alpha-D-manno-Heptose 1-phosphate <=> GDP-D-glycero-alpha-D-manno-heptose. Reaction R09772.

Sulfoquinovosyldiacylglycerol (SQDG) biosynthesis, glucose-1P => SQDG (module M01048, partly present)
1. D-Glucose 1-phosphate <=> UDP-glucose. UTP + D-Glucose 1-phosphate <=> Diphosphate + UDP-glucose (R00289, EC 2.7.7.9). Catalysed by UTP---glucose-1-phosphate uridylyltransferase: L3J17_14320.
2. UDP-glucose <=> UDP-6-sulfoquinovose. UDP-glucose + Sulfite <=> UDP-6-sulfoquinovose + H2O (R05775, EC 3.13.1.1). Catalysed by UDP-sulfoquinovose synthase: L3J17_13160.
3. UDP-6-sulfoquinovose + 1,2-Diacyl-sn-glycerol <=> Sulfoquinovosyldiacylglycerol. Reaction R06867.

Further reactions
- Acetoacetyl-[acp] <=> (3R)-3-Hydroxybutanoyl-[acyl-carrier protein]. (3R)-3-Hydroxybutanoyl-[acyl-carrier protein] + NADP+ <=> Acetoacetyl-[acp] + NADPH + H+ (R04533, EC 1.1.1.100). Catalysed by 3-oxoacyl-[acyl-carrier protein] reductase: fabG.
- (3R)-3-Hydroxybutanoyl-[acyl-carrier protein] <=> But-2-enoyl-[acyl-carrier protein]. (3R)-3-Hydroxybutanoyl-[acyl-carrier protein] <=> But-2-enoyl-[acyl-carrier protein] + H2O (R04428, EC 4.2.1.59). Catalysed by 3-hydroxyacyl-[acyl-carrier-protein] dehydratase: fabZ, L3J17_01795.
- Butyryl-[acp] + Malonyl-[acyl-carrier protein] <=> 3-Oxohexanoyl-[acp]. Butyryl-[acp] + Malonyl-[acyl-carrier protein] <=> 3-Oxohexanoyl-[acp] + CO2 + Acyl-carrier protein (R04952, EC 2.3.1.179). Catalysed by 3-oxoacyl-[acyl-carrier-protein] synthase II: L3J17_00890, L3J17_00895, L3J17_00905, L3J17_01420, L3J17_01425, L3J17_01825, L3J17_01830, fabF, L3J17_10655.
- 3-Oxohexanoyl-[acp] <=> (3R)-3-Hydroxyhexanoyl-[acyl-carrier protein]. (3R)-3-Hydroxyhexanoyl-[acyl-carrier protein] + NADP+ <=> 3-Oxohexanoyl-[acp] + NADPH + H+ (R04953, EC 1.1.1.100). Catalysed by 3-oxoacyl-[acyl-carrier protein] reductase: fabG.
- (3R)-3-Hydroxyhexanoyl-[acyl-carrier protein] <=> trans-Hex-2-enoyl-[acp]. (3R)-3-Hydroxyhexanoyl-[acyl-carrier protein] <=> trans-Hex-2-enoyl-[acp] + H2O (R04954, EC 4.2.1.59). Catalysed by 3-hydroxyacyl-[acyl-carrier-protein] dehydratase: fabZ, L3J17_01795.
- Hexanoyl-[acp] + Malonyl-[acyl-carrier protein] <=> 3-Oxooctanoyl-[acp]. Hexanoyl-[acp] + Malonyl-[acyl-carrier protein] <=> 3-Oxooctanoyl-[acp] + CO2 + Acyl-carrier protein (R04957, EC 2.3.1.179). Catalysed by 3-oxoacyl-[acyl-carrier-protein] synthase II: L3J17_00890, L3J17_00895, L3J17_00905, L3J17_01420, L3J17_01425, L3J17_01825, L3J17_01830, fabF, L3J17_10655.
- 3-Oxooctanoyl-[acp] <=> (3R)-3-Hydroxyoctanoyl-[acyl-carrier protein]. (3R)-3-Hydroxyoctanoyl-[acyl-carrier protein] + NADP+ <=> 3-Oxooctanoyl-[acp] + NADPH + H+ (R04536, EC 1.1.1.100). Catalysed by 3-oxoacyl-[acyl-carrier protein] reductase: fabG.
- (3R)-3-Hydroxyoctanoyl-[acyl-carrier protein] <=> trans-Oct-2-enoyl-[acp]. (3R)-3-Hydroxyoctanoyl-[acyl-carrier protein] <=> trans-Oct-2-enoyl-[acp] + H2O (R04537, EC 4.2.1.59). Catalysed by 3-hydroxyacyl-[acyl-carrier-protein] dehydratase: fabZ, L3J17_01795.
- Octanoyl-[acp] + Malonyl-[acyl-carrier protein] <=> 3-Oxodecanoyl-[acp]. Octanoyl-[acp] + Malonyl-[acyl-carrier protein] <=> 3-Oxodecanoyl-[acp] + CO2 + Acyl-carrier protein (R04960, EC 2.3.1.179). Catalysed by 3-oxoacyl-[acyl-carrier-protein] synthase II: L3J17_00890, L3J17_00895, L3J17_00905, L3J17_01420, L3J17_01425, L3J17_01825, L3J17_01830, fabF, L3J17_10655.
- 3-Oxodecanoyl-[acp] <=> (3R)-3-Hydroxydecanoyl-[acyl-carrier protein]. (3R)-3-Hydroxydecanoyl-[acyl-carrier protein] + NADP+ <=> 3-Oxodecanoyl-[acp] + NADPH (R04534, EC 1.1.1.100). Catalysed by 3-oxoacyl-[acyl-carrier protein] reductase: fabG.
- (3R)-3-Hydroxydecanoyl-[acyl-carrier protein] <=> trans-Dec-2-enoyl-[acp]. (3R)-3-Hydroxydecanoyl-[acyl-carrier protein] <=> trans-Dec-2-enoyl-[acp] + H2O (R04535, EC 4.2.1.59). Catalysed by 3-hydroxyacyl-[acyl-carrier-protein] dehydratase: fabZ, L3J17_01795.
- Decanoyl-[acp] + Malonyl-[acyl-carrier protein] <=> 3-Oxododecanoyl-[acp]. Decanoyl-[acp] + Malonyl-[acyl-carrier protein] <=> 3-Oxododecanoyl-[acp] + CO2 + Acyl-carrier protein (R04963, EC 2.3.1.179). Catalysed by 3-oxoacyl-[acyl-carrier-protein] synthase II: L3J17_00890, L3J17_00895, L3J17_00905, L3J17_01420, L3J17_01425, L3J17_01825, L3J17_01830, fabF, L3J17_10655.
- 3-Oxododecanoyl-[acp] <=> (3R)-3-Hydroxydodecanoyl-[acyl-carrier protein]. (3R)-3-Hydroxydodecanoyl-[acyl-carrier protein] + NADP+ <=> 3-Oxododecanoyl-[acp] + NADPH + H+ (R04964, EC 1.1.1.100). Catalysed by 3-oxoacyl-[acyl-carrier protein] reductase: fabG.
- (3R)-3-Hydroxydodecanoyl-[acyl-carrier protein] <=> trans-Dodec-2-enoyl-[acp]. (3R)-3-Hydroxydodecanoyl-[acyl-carrier protein] <=> trans-Dodec-2-enoyl-[acp] + H2O (R04965, EC 4.2.1.59). Catalysed by 3-hydroxyacyl-[acyl-carrier-protein] dehydratase: fabZ, L3J17_01795.
- Dodecanoyl-[acyl-carrier protein] + Malonyl-[acyl-carrier protein] <=> 3-Oxotetradecanoyl-[acp]. Dodecanoyl-[acyl-carrier protein] + Malonyl-[acyl-carrier protein] <=> 3-Oxotetradecanoyl-[acp] + CO2 + Acyl-carrier protein (R04726, EC 2.3.1.179). Catalysed by 3-oxoacyl-[acyl-carrier-protein] synthase II: L3J17_00890, L3J17_00895, L3J17_00905, L3J17_01420, L3J17_01425, L3J17_01825, L3J17_01830, fabF, L3J17_10655.
- 3-Oxotetradecanoyl-[acp] <=> (3R)-3-Hydroxytetradecanoyl-[acyl-carrier protein]. (3R)-3-Hydroxytetradecanoyl-[acyl-carrier protein] + NADP+ <=> 3-Oxotetradecanoyl-[acp] + NADPH + H+ (R04566, EC 1.1.1.100). Catalysed by 3-oxoacyl-[acyl-carrier protein] reductase: fabG.
- (3R)-3-Hydroxytetradecanoyl-[acyl-carrier protein] <=> trans-Tetradec-2-enoyl-[acp]. (3R)-3-Hydroxytetradecanoyl-[acyl-carrier protein] <=> trans-Tetradec-2-enoyl-[acp] + H2O (R04568, EC 4.2.1.59). Catalysed by 3-hydroxyacyl-[acyl-carrier-protein] dehydratase: fabZ, L3J17_01795.
- Tetradecanoyl-[acp] + Malonyl-[acyl-carrier protein] <=> 3-Oxohexadecanoyl-[acp]. Tetradecanoyl-[acp] + Malonyl-[acyl-carrier protein] <=> 3-Oxohexadecanoyl-[acp] + CO2 + Acyl-carrier protein (R04968, EC 2.3.1.179). Catalysed by 3-oxoacyl-[acyl-carrier-protein] synthase II: L3J17_00890, L3J17_00895, L3J17_00905, L3J17_01420, L3J17_01425, L3J17_01825, L3J17_01830, fabF, L3J17_10655.
- 3-Oxohexadecanoyl-[acp] <=> (3R)-3-Hydroxypalmitoyl-[acyl-carrier protein]. (3R)-3-Hydroxypalmitoyl-[acyl-carrier protein] + NADP+ <=> 3-Oxohexadecanoyl-[acp] + NADPH + H+ (R04543, EC 1.1.1.100). Catalysed by 3-oxoacyl-[acyl-carrier protein] reductase: fabG.
- (3R)-3-Hydroxypalmitoyl-[acyl-carrier protein] <=> trans-Hexadec-2-enoyl-[acp]. (3R)-3-Hydroxypalmitoyl-[acyl-carrier protein] <=> trans-Hexadec-2-enoyl-[acp] + H2O (R04544, EC 4.2.1.59). Catalysed by 3-hydroxyacyl-[acyl-carrier-protein] dehydratase: fabZ, L3J17_01795.
- Crotonoyl-CoA <=> (S)-3-Hydroxybutanoyl-CoA. (S)-3-Hydroxybutanoyl-CoA <=> Crotonoyl-CoA + H2O (R03026, EC 4.2.1.150). Catalysed by short-chain-enoyl-CoA hydratase: L3J17_01440.
- 2-Oxoglutarate <=> L-Glutamate. L-Glutamate + NADP+ + H2O <=> 2-Oxoglutarate + Ammonia + NADPH + H+ (R00248, EC 1.4.1.13, 1.4.1.3). Catalysed by glutamate dehydrogenase (NAD(P)+): L3J17_09925, L3J17_11405; glutamate synthase (NADPH) small chain: L3J17_03315, L3J17_08140, L3J17_10610.
- D-Erythrose 4-phosphate + Glycerone phosphate <=> Sedoheptulose 1,7-bisphosphate. Sedoheptulose 1,7-bisphosphate <=> Glycerone phosphate + D-Erythrose 4-phosphate (R01829, EC 4.1.2.13). Catalysed by fructose-bisphosphate aldolase, class II: L3J17_08185; fructose-bisphosphate aldolase, class I: L3J17_08695.
- 6-(Hydroxymethyl)-7,8-dihydropterin <=> 6-Hydroxymethyl-7,8-dihydropterin diphosphate. ATP + 6-(Hydroxymethyl)-7,8-dihydropterin <=> AMP + 6-Hydroxymethyl-7,8-dihydropterin diphosphate (R03503, EC 2.7.6.3). Catalysed by 2-amino-4-hydroxy-6-hydroxymethyldihydropteridine diphosphokinase: folK (L3J17_11920).
- 6-(Hydroxymethyl)-7,8-dihydropterin <=> Dihydropteroate. 6-(Hydroxymethyl)-7,8-dihydropterin + 4-Aminobenzoate <=> Dihydropteroate + H2O (R03066, EC 2.5.1.15). Catalysed by dihydropteroate synthase: folP (L3J17_15390).
- 6-Hydroxymethyl-7,8-dihydropterin diphosphate <=> Dihydropteroate. 6-Hydroxymethyl-7,8-dihydropterin diphosphate + 4-Aminobenzoate <=> Diphosphate + Dihydropteroate (R03067, EC 2.5.1.15). Catalysed by dihydropteroate synthase: folP.
- Dihydropteroate <=> Dihydrofolate. ATP + Dihydropteroate + L-Glutamate <=> ADP + Orthophosphate + Dihydrofolate (R02237, EC 6.3.2.12, 6.3.2.17). Catalysed by dihydrofolate synthase / folylpolyglutamate synthase: L3J17_09775.
- 5'-Methylthioadenosine <=> 5-Methylthio-D-ribose. 5'-Methylthioadenosine + H2O <=> Adenine + 5-Methylthio-D-ribose (R01401, EC 3.2.2.9). Catalysed by adenosylhomocysteine nucleosidase: L3J17_11485.
- 5'-Methylthioadenosine <=> S-Methyl-5-thio-D-ribose 1-phosphate. 5'-Methylthioadenosine + Orthophosphate <=> Adenine + S-Methyl-5-thio-D-ribose 1-phosphate (R01402, EC 2.4.2.28). Catalysed by 5'-methylthioadenosine phosphorylase: L3J17_14825; purine-nucleoside/S-methyl-5'-thioadenosine phosphorylase / adenosine deaminase: pgeF.
- S-Methyl-5-thio-D-ribose 1-phosphate <=> S-Methyl-5-thio-D-ribulose 1-phosphate (R04420, EC 5.3.1.23). Catalysed by methylthioribose-1-phosphate isomerase: mtnA (L3J17_11475).
- trans-Anhydromevalonate 5-phosphate <=> Isopentenyl phosphate. trans-Anhydromevalonate 5-phosphate <=> Isopentenyl phosphate + CO2 (R12895, EC 4.1.1.126). Catalysed by flavin prenyltransferase: L3J17_02855.
- Glycine <=> L-Serine. 5,10-Methylenetetrahydrofolate + Glycine + H2O <=> Tetrahydrofolate + L-Serine (R00945, EC 2.1.2.1). Catalysed by glycine hydroxymethyltransferase: L3J17_05475.
- Hydroxypyruvate <=> D-Glycerate. D-Glycerate + NAD+ <=> Hydroxypyruvate + NADH + H+ (R01388, EC 1.1.1.26). Catalysed by glyoxylate reductase: L3J17_07980.
- 2-Phosphoglycolate <=> Glycolate. 2-Phosphoglycolate + H2O <=> Glycolate + Orthophosphate (R01334, EC 3.1.3.18). Catalysed by phosphoglycolate phosphatase: L3J17_11060.
- Glycolate + Oxygen <=> Glyoxylate + Hydrogen peroxide (R00475, EC 1.1.3.15). Catalysed by glycolate dehydrogenase FAD-linked subunit: L3J17_12750; glycolate dehydrogenase iron-sulfur subunit: L3J17_12525.
- Demethylmenaquinol <=> Menaquinol. Demethylmenaquinol + S-Adenosyl-L-methionine <=> Menaquinol + S-Adenosyl-L-homocysteine (R09736, EC 2.1.1.163). Catalysed by demethylmenaquinone methyltransferase / 2-methoxy-6-polyprenyl-1,4-benzoquinol methylase: ubiE (L3J17_01005).
- 4-Hydroxybenzoate + all-trans-Polyprenyl diphosphate <=> 4-Hydroxy-3-polyprenylbenzoate. all-trans-Polyprenyl diphosphate + 4-Hydroxybenzoate <=> 4-Hydroxy-3-polyprenylbenzoate + Diphosphate (R05000, EC 2.5.1.39). Catalysed by 4-hydroxybenzoate polyprenyltransferase: ubiA (L3J17_12990).
- 4-Hydroxy-3-polyprenylbenzoate <=> 2-Polyprenylphenol. 2-Polyprenylphenol + CO2 <=> 4-Hydroxy-3-polyprenylbenzoate (R04985, EC 4.1.1.98). Catalysed by 4-hydroxy-3-polyprenylbenzoate decarboxylase: L3J17_01010; flavin prenyltransferase: L3J17_02855.
- 2-Methoxy-6-all-trans-polyprenyl-1,4-benzoquinol <=> 5-Methoxy-2-methyl-3-(all-trans-polyprenyl)benzene-1,4-diol. S-Adenosyl-L-methionine + 2-Methoxy-6-all-trans-polyprenyl-1,4-benzoquinol <=> S-Adenosyl-L-homocysteine + 5-Methoxy-2-methyl-3-(all-trans-polyprenyl)benzene-1,4-diol (R09737, EC 2.1.1.201). Catalysed by demethylmenaquinone methyltransferase / 2-methoxy-6-polyprenyl-1,4-benzoquinol methylase: ubiE.
- Xylitol <=> D-Xylulose. Xylitol + NAD+ <=> D-Xylulose + NADH + H+ (R01896, EC 1.1.1.14). Catalysed by L-iditol 2-dehydrogenase: L3J17_14590.
- Phenylacetic acid <=> Phenylacetyl-CoA. ATP + Phenylacetic acid + CoA <=> AMP + Diphosphate + Phenylacetyl-CoA (R02539, EC 6.2.1.30). Catalysed by phenylacetate-CoA ligase: L3J17_00915.
- (3S)-3-Hydroxyadipyl-CoA <=> 3-Oxoadipyl-CoA. (3S)-3-Hydroxyadipyl-CoA + NAD+ <=> 3-Oxoadipyl-CoA + NADH + H+ (R06941, EC 1.1.1.157). Catalysed by 3-hydroxybutyryl-CoA dehydrogenase: L3J17_12155.
- L-Formylkynurenine <=> L-Kynurenine. L-Formylkynurenine + H2O <=> Formate + L-Kynurenine (R01959, EC 3.5.1.9). Catalysed by arylformamidase: L3J17_06205.
- (Z)-But-2-ene-1,2,3-tricarboxylate <=> (2S,3R)-3-Hydroxybutane-1,2,3-tricarboxylate. (2S,3R)-3-Hydroxybutane-1,2,3-tricarboxylate <=> (Z)-But-2-ene-1,2,3-tricarboxylate + H2O (R04425, EC 4.2.1.99). Catalysed by aconitate hydratase A / 2-methylisocitrate dehydratase: L3J17_08050.
- L-Leucine <=> 4-Methyl-2-oxopentanoate. L-Leucine + 2-Oxoglutarate <=> 4-Methyl-2-oxopentanoate + L-Glutamate (R01090, EC 2.6.1.42). Catalysed by branched-chain amino acid aminotransferase: ilvE, pabC.
- [Dihydrolipoyllysine-residue (2-methylpropanoyl)transferase] S-(3-methylbutanoyl)dihydrolipoyllysine <=> 3-Methylbutanoyl-CoA + Enzyme N6-(dihydrolipoyl)lysine. 3-Methylbutanoyl-CoA + Enzyme N6-(dihydrolipoyl)lysine <=> CoA + [Dihydrolipoyllysine-residue (2-methylpropanoyl)transferase] S-(3-methylbutanoyl)dihydrolipoyllysine (R04097, EC 2.3.1.168). Catalysed by 2-oxoisovalerate dehydrogenase E2 component (dihydrolipoyl transacylase): L3J17_00735.
- Oxaloacetate <=> L-Aspartate. L-Aspartate + 2-Oxoglutarate <=> Oxaloacetate + L-Glutamate (R00355, EC 2.6.1.1). Catalysed by aspartate aminotransferase: L3J17_12755, L3J17_15650; aspartate aminotransferase: L3J17_14105.
- Indoleglycerol phosphate <=> Indole. Indoleglycerol phosphate <=> Indole + D-Glyceraldehyde 3-phosphate (R02340, EC 4.2.1.20). Catalysed by tryptophan synthase alpha chain: trpA; tryptophan synthase beta chain: trpB.
- Hydroxylamine <=> Nitrite. Hydroxylamine + H2O + 4 Ferricytochrome c <=> Nitrite + 4 Ferrocytochrome c + 5 H+ (R10164, EC 1.7.2.6). Catalysed by hydroxylamine dehydrogenase: L3J17_01580, L3J17_03290, L3J17_04875, L3J17_06450.
- Acetate <=> Acetyl-CoA. ATP + Acetate + CoA <=> AMP + Diphosphate + Acetyl-CoA (R00235, EC 6.2.1.1). Catalysed by acetyl-CoA synthetase: acsA (L3J17_03960).
- Acetyl-CoA <=> 5-Methyl-5,6,7,8-tetrahydromethanopterin. Acetyl-CoA + 5,6,7,8-Tetrahydromethanopterin <=> CoA + 5-Methyl-5,6,7,8-tetrahydromethanopterin + CO (R09096). Catalysed by acetyl-CoA decarbonylase/synthase, CODH/ACS complex subunit delta: L3J17_07125; acetyl-CoA decarbonylase/synthase, CODH/ACS complex subunit gamma: L3J17_07140.
- O-Phospho-4-hydroxy-L-threonine <=> 2-Amino-3-oxo-4-phosphonooxybutyrate. O-Phospho-4-hydroxy-L-threonine + NAD+ <=> 2-Amino-3-oxo-4-phosphonooxybutyrate + NADH + H+ (R05681, EC 1.1.1.262). Catalysed by 4-hydroxythreonine-4-phosphate dehydrogenase: pdxA (L3J17_02890).
- 2-Amino-3-oxo-4-phosphonooxybutyrate <=> 3-Amino-2-oxopropyl phosphate. 2-Amino-3-oxo-4-phosphonooxybutyrate <=> 3-Amino-2-oxopropyl phosphate + CO2 (R07406, EC 1.1.1.262). Catalysed by 4-hydroxythreonine-4-phosphate dehydrogenase: pdxA.
- 3-Amino-2-oxopropyl phosphate <=> Pyridoxine phosphate. 3-Amino-2-oxopropyl phosphate + 1-Deoxy-D-xylulose 5-phosphate <=> Pyridoxine phosphate + Orthophosphate + 2 H2O (R05838, EC 2.6.99.2). Catalysed by pyridoxine 5-phosphate synthase: L3J17_15405.
- 2-trans,6-trans-Farnesal <=> Farnesoic acid. 2-trans,6-trans-Farnesal + NAD+ + H2O <=> Farnesoic acid + NADH + H+ (R08146, EC 1.2.1.3). Catalysed by aldehyde dehydrogenase (NAD+): L3J17_03645.
- Urocanate <=> 4-Imidazolone-5-propanoate. 4-Imidazolone-5-propanoate <=> Urocanate + H2O (R02914, EC 4.2.1.49). Catalysed by urocanate hydratase: hutU (L3J17_08650).
